Fischerella-sp-NIES-3754 (paromita98/RECONSTRUCTION-OF-GENOME-SCALE-METABOLIC-MODEL): L-cysteine degradation III
Organism: an organism or community that the file does not name
3 reactions and 1 gene.

reaction | equation | compartment | EC | gene rule | PMID
rxn00647_c0: L-Cysteine:2-oxoglutarate aminotransferase | 2-Oxoglutarate + L-Cysteine <-> L-Glutamate + Mercaptopyruvate | cytosol | 2.6.1.1 | NZ_AP017305_1_3475754_3476911 | -
rxn02230_c0: 3-mercaptopyruvate:cyanide sulfurtransferase | Mercaptopyruvate + HCN <-> H+ + Pyruvate + Thiocyanate | cytosol | 2.8.1.2 | - | -
rxn03524_c0: Mercaptoethanol:cyanide sulfurtransferase | HCN + Thioglycol <-> H+ + Ethanol + Thiocyanate | cytosol | 2.8.1.2 | - | -